mycobacterial sulfolipid biosynthesis in an organism or community that the file does not name
Subsystem of Negativibacillus_faecipullorum_corn_gapFilled_adapted (ParkinsonLab/Chicken_microbiome), a genome-scale metabolic model of an organism or community that the file does not name. It holds 6 reactions.

1. Dodecanoyl-[acyl-carrier-protein] hydrolase (rxn06556_c0), EC 3.1.2.21
   H2O + Dodecanoyl-ACP → H+ + ACP + ddca  (cytosol)
   KEGG R04014; MetaNetX MNXR108591

2. fatty-acyl-ACP hydrolase (rxn08433_c0), EC 3.1.2.14
   H2O + Decanoyl-ACP → H+ + ACP + Decanoate  (cytosol)
   KEGG R08158; MetaNetX MNXR111735

3. fatty-acyl-ACP hydrolase (rxn08434_c0), EC 3.1.2.14
   H2O + Myristoyl-ACP → H+ + ACP + Myristic acid  (cytosol)
   KEGG R08159; MetaNetX MNXR111736

4. fatty-acyl-ACP hydrolase (rxn08438_c0), EC 3.1.2.14
   H2O + Octanoyl-ACP → H+ + ACP + octanoate  (cytosol)
   KEGG R08157; MetaNetX MNXR111734

5. fatty-acyl-ACP hydrolase (rxn09456_c0), EC 3.1.2.14
   H2O + Octadecanoyl-ACP → H+ + ACP + ocdca  (cytosol)

6. RXN-9548 (rxn34724_c0), EC 3.1.2.14
   H2O + Stearoyl-[acyl-carrier protein] → H+ + ACP + ocdca  (cytosol)